Organism: Rattus norvegicus
Category: Metabolic

## Summary
A triglyceride (TG, triacylglycerol, TAG, or triacylglyceride) is an ester derived from glycerol and three fatty acids. Triglycerides are the main constituents of body fat in humans and other animals, as well as vegetable fat. They are also present in the blood to enable the bidirectional transference of adipose fat and blood glucose from the liver, and are a major component of human skin oils (Wikipedia). De novo biosynthesis of triglycerides is also known as the phosphatidic acid pathway, and it is mainly associated with the liver and adipose tissue. All membrane-localized enzymes are coloured dark green in the image. First, dihydroxyacetone phosphate (or glycerone phosphate) from glycolysis is used by the cytosolic enzyme glycerol-3-phosphate dehydrogenase [NAD(+)] to synthesize sn-glycerol 3-phosphate. Second, the mitochondrial outer membrane enzyme glycerol-3-phosphate acyltransferase esterifies an acyl-group to the sn-1 position of sn-glycerol 3-phosphate to form 1-acyl-sn-glycerol 3-phosphate (lysophosphatidic acid or LPA). The next three steps are localized to the endoplasmic reticulum membrane. The enzyme 1-acyl-sn-glycerol-3-phosphate acyltransferase converts LPA into phosphatidic acid (1,2-diacyl-sn-glycerol 3-phosphate) by esterifying an acyl-group to the sn-2 position of the glycerol backbone. Next, magnesium-dependent phosphatidate phosphatase catalyzes the conversion of phosphatidic acid into diacylglycerol. Last, the enzyme diacylglycerol O-acyltransferase synthesizes triacylglycerol from diacylglycerol and a fatty acyl-CoA.

## Proteins
Glycerol-3-phosphate dehydrogenase [NAD(+)] (Gpd1l, D3ZAP9); Glycerol-3-phosphate acyltransferase 2, mitochondrial (Gpat2, D3ZI76); 1-acylglycerol-3-phosphate O-acyltransferase 1; Lipin 2; Diacylglycerol O-acyltransferase 1 (Dgat1, Q9ERM3)

## Metabolites
Coenzyme A; DG(18:1(9Z)/18:3(6Z,9Z,12Z)/0:0); Dihydroxyacetone phosphate; Glycerol 3-phosphate; Hydrogen Ion; LPA(18:1(9Z)/0:0); NAD; NADH; Oleoyl-CoA; PA(18:1(9Z)/18:3(6Z,9Z,12Z)); Phosphate; Stearidonoyl-CoA; TG(18:1(9Z)/18:3(6Z,9Z,12Z)/18:4(6Z,9Z,12Z,15Z)); Water; gamma-Linolenoyl-CoA

## Reactions
1. NADH + Dihydroxyacetone phosphate + Hydrogen Ion => NAD + Glycerol 3-phosphate; catalysed by Glycerol-3-phosphate dehydrogenase [NAD(+)], cytoplasmic (Gpd1l)
2. Oleoyl-CoA + Glycerol 3-phosphate => Coenzyme A + LPA(18:1(9Z)/0:0); catalysed by Glycerol-3-phosphate acyltransferase 2, mitochondrial (Gpat2)
3. Transport: LPA(18:1(9Z)/0:0) [Mitochondrial Outer Membrane] => LPA(18:1(9Z)/0:0) [Endoplasmic Reticulum Membrane]
4. LPA(18:1(9Z)/0:0) + gamma-Linolenoyl-CoA => Coenzyme A + PA(18:1(9Z)/18:3(6Z,9Z,12Z)); catalysed by 1-acylglycerol-3-phosphate O-acyltransferase 1
5. Water + PA(18:1(9Z)/18:3(6Z,9Z,12Z)) => DG(18:1(9Z)/18:3(6Z,9Z,12Z)/0:0) + Phosphate; catalysed by Lipin 2
6. DG(18:1(9Z)/18:3(6Z,9Z,12Z)/0:0) + Stearidonoyl-CoA => TG(18:1(9Z)/18:3(6Z,9Z,12Z)/18:4(6Z,9Z,12Z,15Z)) + Coenzyme A; catalysed by Diacylglycerol O-acyltransferase (Dgat1)

## Linked pathways
Glycolysis via Dihydroxyacetone phosphate

Pathway: De Novo Triacylglycerol Biosynthesis TG(18:1(9Z)/18:3(6Z,9Z,12Z)/18:4(6Z,9Z,12Z,15Z)) (SMP0090443, PW091463)